Glycerophospholipid metabolism in Bacteroidales bacterium UBA3300
Subsystem of 1950481.0 (lanl/friendlyNets), a genome-scale metabolic model of Bacteroidales bacterium UBA3300. It holds 3 reactions and 2 genes.
The model file names no subsystems; reactions are grouped by the subsystem or pathway that their identifiers have in BiGG, VMH, KEGG or MetaCyc, so a group may be only a fragment of its pathway.

1. sn-Glycerol-3-phosphate:NADP+ 2-oxidoreductase, EC 1.1.1.94
   NADP + Glycerol-3-phosphate <=> NADPH + H+ + Glycerone-phosphate  (cytosol)
   Genes: MDA3822087.1

2. sn-Glycerol-3-phosphate:NAD+ 2-oxidoreductase, EC 1.1.1.8, 1.1.1.94
   NAD + Glycerol-3-phosphate <=> NADH + H+ + Glycerone-phosphate  (cytosol)
   Genes: MDA3822087.1

3. sn-Glycerol-3-phosphate:(acceptor) 2-oxidoreductase, EC 1.1.5.3, 1.1.99.5
   FAD + H+ + Glycerol-3-phosphate <=> Glycerone-phosphate + FADH2  (cytosol)
   Genes: MDA3821219.1